One subsystem of AGORA2 Escherichia coli KTE157, a genome-scale metabolic model of Escherichia coli KTE157, version 2.01: 6 reactions and 8 genes.

reaction | equation | compartment | EC | gene rule | PMID
Carnityl-CoA dehydratse | L-Carnitinyl-CoA <-> crotonobetainyl-CoA + H2O | cytosol | 4.2.1.149 | WKC_RS01330 or WP_000004399.1 | -
2,3-dihydroxybenzoate adenylate synthase | 2,3-Dihydroxybenzoate + ATP + H+ -> (2,3-Dihydroxybenzoyl)adenylate + Diphosphate | cytosol | 2.7.7.58 | WKC_RS20955 | -
Protein arginine iminohydrolase | L-Arginyl-Protein + H2O + H+ <-> Ammonium + Protein L-citrulline | cytosol | - | WKC_RS21510 | -
NADPH protein-disulfide oxidoreductase | NADP+ + Protein dithiol <-> H+ + NADPH + Protein disulfide | cytosol | - | WKC_RS02950 | -
triphosphoribosyl-dephospho-CoA synthase | ATP + Dephospho-CoA + H+ <-> Adenine + 2-(5-triphosphoribosyl)-3-dephospho-CoA | cytosol | - | WP_001295473.1 or WKC_RS11860 | -
Peptide-methionine thioredoxin-disulfide S-oxidoreductase | H2O + Peptide-L-methionine + Oxidized thioredoxin <-> Peptide-L-methionine (R)-S-oxide + Reduced thioredoxin | cytosol | - | WKC_RS15485 | -

Genes: WKC_RS01330, WP_000004399.1, WKC_RS20955, WKC_RS21510, WKC_RS02950, WP_001295473.1, WKC_RS11860, WKC_RS15485

Subsystem: Others